Cyanoamino acid metabolism in Vibrio fischeri (strain ATCC 700601 / ES114)
Subsystem of Path2Models BMID000000141632, a genome-scale metabolic model of Vibrio fischeri (strain ATCC 700601 / ES114). It holds 5 reactions and 11 genes.
The model assigns no subsystems; reactions are grouped by the KEGG pathway of their KEGG reaction, so a group may be only a fragment of its pathway. Arrows are two-way because the pipeline did not curate directions.

- (6R)-5,10-methylenetetrahydrofolate + H2O + glycine ⇌ L-serine + (6S)-5,6,7,8-tetrahydrofolate in the intracellular. 5,10-Methylenetetrahydrofolate:glycine hydroxymethyltransferase (EC 2.1.2.1), encoded by glyA or gcvT or MetaCyc_GIWP_731_MONOMER. KEGG R00945.
- H2O + gamma-Glutamyl-beta-cyanoalanine ⇌ H(+) + 3-cyano-L-alaninate + L-glutamate in the intracellular. (5-Glutamyl)-peptide:amino-acid 5-glutamyltransferase (EC 2.3.2.2), encoded by ggt. KEGG R03970.
- H2O + gamma-glutamyl-beta-aminopropiononitrile ⇌ β-aminopropionitrile + L-glutamate in the intracellular. gamma-Glutamyl-beta-aminopropiononitrile amidohydrolase (EC 2.3.2.2), encoded by ggt. KEGG R03971.
- NH4(+) + L-aspartate(1-) ⇌ L-asparagine zwitterion + H2O in the intracellular. L-Asparagine amidohydrolase (EC 3.5.1.1, 3.5.1.38, 3.5.5.4), encoded by ansB or ansA or asnB or MetaCyc_GIWP_1601_MONOMER or MetaCyc_GIWP_1734_MONOMER. KEGG R00485.
- H(+) + diphosphate(3-) + AMP + L-asparagine zwitterion ⇌ NH4(+) + ATP + L-aspartate(1-) in the intracellular. L-aspartate:ammonia ligase (AMP-forming) (EC 6.3.1.1, 6.3.5.4), encoded by asnB or ansB or ansA or MetaCyc_GIWP_3189_MONOMER or MetaCyc_GIWP_853_MONOMER. KEGG R00483.

Genes: ansB, ansA, asnB, MetaCyc_GIWP_1601_MONOMER, MetaCyc_GIWP_1734_MONOMER, glyA, gcvT, MetaCyc_GIWP_731_MONOMER, ggt, MetaCyc_GIWP_3189_MONOMER, MetaCyc_GIWP_853_MONOMER